Sulfur cycle - Devosia ginsengisoli
KEGG pathway dea01320
Organism: Devosia ginsengisoli (Prokaryotes > Bacteria > Alphaproteobacteria > Devosia)
Projected from a reference pathway through KEGG orthologs, so not all of it need apply to this organism.
Class: Pathway map

Sulfur is one of the six most common chemical elements CHNOPS that constitute living organisms. This map shows a biogeochemical cycle of sulfur compounds and how different microorganisms are responsible for chemical transformations under different environments including atmospheric, hydrospheric and lithospheric environments. Details of chemical reactions and responsible enzymes are shown in map00920 for Sulfur metabolism. Here chemical transformations are represented by KEGG modules, including sulfur reduction from elemental sulfur to hydrogen sulfide by sulfur-reducing bacteria and archaea, sulfide oxidation from hydrogen sulfide to elemental sulfur by sulfur-oxidizing phototrophs, sulfur oxidataion from thiosulfate to sulfate by sulfur-oxidizing chemotrophs, dissimilatory sulfate reduction by sulfate-reducing bacteria and archaea, and assimilatory sulfate reduction by both prokaryotes and eukaryotes excluding animals.

Assimilatory sulfate reduction, sulfate => H2S (module M00176, partly present):
Step 1: Sulfate => Adenylyl sulfate. ATP + Sulfate <=> Diphosphate + Adenylyl sulfate (R00529, EC 2.7.7.4). Catalysed by bifunctional enzyme CysN/CysC: cysN (FPZ08_08110); sulfate adenylyltransferase subunit 2: cysD (FPZ08_08115).
Step 2: Adenylyl sulfate => 3'-Phosphoadenylyl sulfate. ATP + Adenylyl sulfate <=> ADP + 3'-Phosphoadenylyl sulfate (R00509, EC 2.7.1.25). Catalysed by bifunctional enzyme CysN/CysC: cysN.
Step 3: 3'-Phosphoadenylyl sulfate => Sulfite. Thioredoxin + 3'-Phosphoadenylyl sulfate <=> Thioredoxin disulfide + Sulfite + Adenosine 3',5'-bisphosphate (R02021, EC 1.8.4.8). Catalysed by phosphoadenosine phosphosulfate reductase: FPZ08_08635.
Step 4: Sulfite => Hydrogen sulfide. Hydrogen sulfide + 3 NADP+ + 3 H2O <=> Sulfite + 3 NADPH + 3 H+ (R00858, EC 1.8.1.2). Catalysed by sulfite reductase (NADPH) hemoprotein beta-component: FPZ08_08640.

Further reactions:
* Hydrogen sulfide => L-Cysteine. O-Acetyl-L-serine + Hydrogen sulfide <=> L-Cysteine + Acetate (R00897, EC 2.5.1.47). Catalysed by cysteine synthase: FPZ08_04370.

Modules complete in this genome:
* Cysteine biosynthesis, serine => cysteine (M00021)
